# Cardiolipin Biosynthesis CL(16:1(9Z)/20:4(5Z,8Z,11Z,14Z)/18:0/22:6(4Z,7Z,10Z,13Z,16Z,19Z)) (SMP0285349)

Organism: Mus musculus
Category: Metabolite Pathway / Metabolic

## Summary
Cardiolipin (CL) is an important component of the inner mitochondrial membrane where it constitutes about 20% of the total lipid composition. It is essential for the optimal function of numerous enzymes that are involved in mitochondrial energy metabolism (Wikipedia). Cardiolipin biosynthesis occurs mainly in the mitochondria, but there also exists an alternative synthesis route for CDP-diacylglycerol that takes place in the endoplasmic reticulum. This second route may supplement this pathway. All membrane-localized enzymes are coloured dark green in the image. First, dihydroxyacetone phosphate (or glycerone phosphate) from glycolysis is used by the cytosolic enzyme glycerol-3-phosphate dehydrogenase [NAD(+)] to synthesize sn-glycerol 3-phosphate. Second, the mitochondrial outer membrane enzyme glycerol-3-phosphate acyltransferase esterifies an acyl-group to the sn-1 position of sn-glycerol 3-phosphate to form 1-acyl-sn-glycerol 3-phosphate (lysophosphatidic acid or LPA). Third, the enzyme 1-acyl-sn-glycerol-3-phosphate acyltransferase converts LPA into phosphatidic acid (PA or 1,2-diacyl-sn-glycerol 3-phosphate) by esterifying an acyl-group to the sn-2 position of the glycerol backbone. PA is then transferred to the inner mitochondrial membrane to continue cardiolipin synthesis. Fourth, magnesium-dependent phosphatidate cytidylyltransferase catalyzes the conversion of PA into CDP-diacylglycerol. Fifth, CDP-diacylglycerol--glycerol-3-phosphate 3-phosphatidyltransferase synthesizes phosphatidylglycerophosphate (PGP). Sixth, phosphatidylglycerophosphatase and protein-tyrosine phosphatase dephosphorylates PGP to form phosphatidylglycerol (PG). Last, cardiolipin synthase catalyzes the synthesis of cardiolipin by transferring a phosphatidyl group from a second CDP-diacylglycerol to PG. It requires a divalent metal cation cofactor.

## Reactions among these elements
1. Dihydroxyacetone phosphate + NADH => Glycerol 3-phosphate + NAD; catalyst: Glycerol-3-phosphate dehydrogenase [NAD(+)], cytoplasmic (Gpd1)
2. LysoPA(16:1(9Z)/0:0) + Arachidonyl-CoA => PA(16:1(9Z)/20:4(5Z,8Z,11Z,14Z)) + Coenzyme A; catalyst: 1-Acyl-sn-glycerol-3-phosphate acyltransferase epsilon (Agpat5)
3. Cytidine triphosphate + PA(16:1(9Z)/20:4(5Z,8Z,11Z,14Z)) => Pyrophosphate + CDP-DG(16:1(9Z)/20:4(5Z,8Z,11Z,14Z)); catalyst: Phosphatidate cytidylyltransferase 2 (Cds2)
4. CDP-DG(16:1(9Z)/20:4(5Z,8Z,11Z,14Z)) + Glycerol 3-phosphate => PGP(16:1(9Z)/20:4(5Z,8Z,11Z,14Z)) + Cytidine monophosphate; catalyst: CDP-diacylglycerol--glycerol-3-phosphate 3-phosphatidyltransferase, mitochondrial (Pgs1)

## Proteins
Glycerol-3-phosphate dehydrogenase [NAD(+)], cytoplasmic (Gpd1, P13707); Glycerol-3-phosphate dehydrogenase [NAD(+)], cytoplasmic (Gpd1, Q5DTS5); 1-Acyl-sn-glycerol-3-phosphate acyltransferase epsilon (Agpat5, Q9D1E8); 1-acyl-sn-glycerol-3-phosphate acyltransferase epsilon (Agpat5, Q8CGN6); Phosphatidate cytidylyltransferase 2 (Cds2, Q99L43); Phosphatidate cytidylyltransferase 2 (Cds2, Q6NSU1); CDP-diacylglycerol--glycerol-3-phosphate 3-phosphatidyltransferase, mitochondrial (Pgs1, Q8BHF7); CDP-diacylglycerol--glycerol-3-phosphate 3-phosphatidyltransferase, mitochondrial (Pgs1, Q8R4R7); Phosphatidylglycerophosphatase and protein-tyrosine phosphatase 1 (Ptpmt1, Q66GT5); Phosphatidylglycerophosphatase and protein-tyrosine phosphatase 1 (Ptpmt1, Q9D622); Glycerol-3-phosphate acyltransferase; Cardiolipin synthase

## Genes in the diagram
Gpam, Crls1

## Metabolites
Arachidonyl-CoA; CDP-DG(16:1(9Z)/20:4(5Z,8Z,11Z,14Z)); CDP-DG(18:0/22:6(4Z,7Z,10Z,13Z,16Z,19Z)); Coenzyme A; Cytidine monophosphate; Cytidine triphosphate; Dihydroxyacetone phosphate; Glycerol 3-phosphate; Hydrogen Ion; LysoPA(16:1(9Z)/0:0); NAD; NADH; PA(16:1(9Z)/20:4(5Z,8Z,11Z,14Z)); PG(16:0/16:0); PGP(16:1(9Z)/20:4(5Z,8Z,11Z,14Z)); Phosphate; Pyrophosphate; Water

## References
PMID 3027100, PMID 3755721, PMID 3015943, PMID 1721057, PMID 16682971, PMID 16141072